Pathway: Biosynthesis of secondary metabolites - Vibrio gigantis (part 1 of 3)
KEGG pathway vgi01110
Organism: Vibrio gigantis (Prokaryotes > Bacteria > other Gammaproteobacteria > Vibrio)
Genes are placed on KEGG's reference pathway by orthology. The organism may not use every step.
Only part of this genome's gene assignments is listed here.
Class: Pathway map

Heme biosynthesis, plants and bacteria, glutamate => heme (module M00121, complete in this genome):
Step 1: L-Glutamate <=> L-Glutamyl-tRNA(Glu). tRNA(Glu) + L-Glutamate + ATP <=> L-Glutamyl-tRNA(Glu) + Diphosphate + AMP (R05578, EC 6.1.1.17). Catalysed by glutamyl-tRNA synthetase: gltX (MID13_03780).
Step 2: L-Glutamyl-tRNA(Glu) <=> (S)-4-Amino-5-oxopentanoate. L-Glutamyl-tRNA(Glu) + NADPH + H+ <=> (S)-4-Amino-5-oxopentanoate + tRNA(Glu) + NADP+ (R04109, EC 1.2.1.70). Catalysed by glutamyl-tRNA reductase: hemA (MID13_03690).
Step 3: (S)-4-Amino-5-oxopentanoate <=> 5-Aminolevulinate. 5-Aminolevulinate <=> (S)-4-Amino-5-oxopentanoate (R02272, EC 5.4.3.8). Catalysed by glutamate-1-semialdehyde 2,1-aminomutase: hemL (MID13_12615).
Step 4: 5-Aminolevulinate <=> Porphobilinogen. 2 5-Aminolevulinate <=> Porphobilinogen + 2 H2O (R00036, EC 4.2.1.24). Catalysed by porphobilinogen synthase: hemB (MID13_00470).
Step 5: Porphobilinogen <=> Hydroxymethylbilane. 4 Porphobilinogen + H2O <=> Hydroxymethylbilane + 4 Ammonia (R00084, EC 2.5.1.61). Catalysed by hydroxymethylbilane synthase: hemC (MID13_15090).
Step 6: Hydroxymethylbilane <=> Uroporphyrinogen III. Hydroxymethylbilane <=> Uroporphyrinogen III + H2O (R03165, EC 4.2.1.75). Catalysed by uroporphyrinogen-III synthase: MID13_15095.
Step 7: Uroporphyrinogen III <=> Coproporphyrinogen III. Uroporphyrinogen III <=> Coproporphyrinogen III + 4 CO2 (R03197, EC 4.1.1.37). Catalysed by uroporphyrinogen decarboxylase: hemE (MID13_14655).
Step 8: Coproporphyrinogen III <=> Protoporphyrinogen IX. Coproporphyrinogen III + Oxygen <=> Protoporphyrinogen IX + 2 CO2 + 2 H2O (R03220, EC 1.3.3.3). Catalysed by coproporphyrinogen III oxidase: hemF (MID13_15375). Alternatively: Coproporphyrinogen III + 2 S-Adenosyl-L-methionine <=> Protoporphyrinogen IX + 2 CO2 + 2 L-Methionine + 2 5'-Deoxyadenosine (R06895, EC 1.3.98.3). Catalysed by oxygen-independent coproporphyrinogen III oxidase: hemN (MID13_00515).
Step 9: Protoporphyrinogen IX <=> Protoporphyrin. Protoporphyrinogen IX + 3 Quinone <=> Protoporphyrin + 3 Hydroquinone (R09489, EC 1.3.5.3). Catalysed by menaquinone-dependent protoporphyrinogen oxidase: hemG (MID13_00185).
Step 10: Protoporphyrin <=> Heme. Protoporphyrin + Fe2+ <=> Heme + 2 H+ (R00310, EC 4.98.1.1). Catalysed by protoporphyrin/coproporphyrin ferrochelatase: hemH (MID13_11390).

Valine/isoleucine biosynthesis, pyruvate => valine / 2-oxobutanoate => isoleucine (module M00019, complete in this genome):
Step 1: Pyruvate <=> (S)-2-Acetolactate. (S)-2-Acetolactate + CO2 <=> 2 Pyruvate (R00226, EC 2.2.1.6). Catalysed by acetolactate synthase I/II/III large subunit: MID13_02025, ilvG (MID13_15490); acetolactate synthase I/III small subunit: ilvN (MID13_02030); acetolactate synthase II small subunit: ilvM (MID13_15495).
Step 2: (S)-2-Acetolactate <=> 3-Hydroxy-3-methyl-2-oxobutanoic acid (R05071, EC 1.1.1.86). Catalysed by ketol-acid reductoisomerase: ilvC (MID13_00235).
Step 3: 3-Hydroxy-3-methyl-2-oxobutanoic acid <=> (R)-2,3-Dihydroxy-3-methylbutanoate. (R)-2,3-Dihydroxy-3-methylbutanoate + NADP+ <=> 3-Hydroxy-3-methyl-2-oxobutanoic acid + NADPH + H+ (R04440, EC 1.1.1.86). Catalysed by ketol-acid reductoisomerase: ilvC.
* Alternative to steps 2-3: (S)-2-Acetolactate => (R)-2,3-Dihydroxy-3-methylbutanoate. (R)-2,3-Dihydroxy-3-methylbutanoate + NADP+ <=> (S)-2-Acetolactate + NADPH + H+ (R04439, EC 1.1.1.86). Catalysed by ketol-acid reductoisomerase: ilvC.
Step 4: (R)-2,3-Dihydroxy-3-methylbutanoate <=> 3-Methyl-2-oxobutanoic acid. (R)-2,3-Dihydroxy-3-methylbutanoate <=> 3-Methyl-2-oxobutanoic acid + H2O (R04441, EC 4.2.1.9). Catalysed by dihydroxy-acid dehydratase: ilvD (MID13_15505).
Step 5: 3-Methyl-2-oxobutanoic acid <=> L-Valine. L-Valine + 2-Oxoglutarate <=> 3-Methyl-2-oxobutanoic acid + L-Glutamate (R01214, EC 2.6.1.42). Catalysed by branched-chain amino acid aminotransferase: MID13_15500.
Step 6: New starting compound: 2-Oxobutanoate <=> (S)-2-Aceto-2-hydroxybutanoate. Pyruvate + 2-Oxobutanoate <=> (S)-2-Aceto-2-hydroxybutanoate + CO2 (R08648, EC 2.2.1.6). Catalysed by acetolactate synthase I/II/III large subunit: MID13_02025, ilvG; acetolactate synthase I/III small subunit: ilvN; acetolactate synthase II small subunit: ilvM.
Step 7: (S)-2-Aceto-2-hydroxybutanoate <=> (R)-3-Hydroxy-3-methyl-2-oxopentanoate (R05069, EC 1.1.1.86). Catalysed by ketol-acid reductoisomerase: ilvC.
Step 8: (R)-3-Hydroxy-3-methyl-2-oxopentanoate <=> (R)-2,3-Dihydroxy-3-methylpentanoate. (R)-2,3-Dihydroxy-3-methylpentanoate + NADP+ <=> (R)-3-Hydroxy-3-methyl-2-oxopentanoate + NADPH + H+ (R05068, EC 1.1.1.86). Catalysed by ketol-acid reductoisomerase: ilvC.
Step 9: (R)-2,3-Dihydroxy-3-methylpentanoate <=> (S)-3-Methyl-2-oxopentanoic acid. (R)-2,3-Dihydroxy-3-methylpentanoate <=> (S)-3-Methyl-2-oxopentanoic acid + H2O (R05070, EC 4.2.1.9). Catalysed by dihydroxy-acid dehydratase: ilvD.
Step 10: (S)-3-Methyl-2-oxopentanoic acid <=> L-Isoleucine. L-Isoleucine + 2-Oxoglutarate <=> (S)-3-Methyl-2-oxopentanoic acid + L-Glutamate (R02199, EC 2.6.1.42). Catalysed by branched-chain amino acid aminotransferase: MID13_15500.

Histidine biosynthesis, PRPP => histidine (module M00026, complete in this genome):
Step 1: 5-Phospho-alpha-D-ribose 1-diphosphate <=> 1-(5-Phospho-D-ribosyl)-ATP. 1-(5-Phospho-D-ribosyl)-ATP + Diphosphate <=> ATP + 5-Phospho-alpha-D-ribose 1-diphosphate (R01071, EC 2.4.2.17). Catalysed by ATP phosphoribosyltransferase: hisG (MID13_05390).
Step 2: 1-(5-Phospho-D-ribosyl)-ATP <=> Phosphoribosyl-AMP. 1-(5-Phospho-D-ribosyl)-ATP + H2O <=> Phosphoribosyl-AMP + Diphosphate (R04035, EC 3.6.1.31). Catalysed by phosphoribosyl-AMP cyclohydrolase / phosphoribosyl-ATP pyrophosphohydrolase: hisIE (MID13_05425).
Step 3: Phosphoribosyl-AMP <=> 5-(5-Phospho-D-ribosylaminoformimino)-1-(5-phosphoribosyl)-imidazole-4-carboxamide. Phosphoribosyl-AMP + H2O <=> 5-(5-Phospho-D-ribosylaminoformimino)-1-(5-phosphoribosyl)-imidazole-4-carboxamide (R04037, EC 3.5.4.19). Catalysed by phosphoribosyl-AMP cyclohydrolase / phosphoribosyl-ATP pyrophosphohydrolase: hisIE.
Step 4: 5-(5-Phospho-D-ribosylaminoformimino)-1-(5-phosphoribosyl)-imidazole-4-carboxamide <=> N-(5'-Phospho-D-1'-ribulosylformimino)-5-amino-1-(5''-phospho-D-ribosyl)-4-imidazolecarboxamide (R04640, EC 5.3.1.16). Catalysed by phosphoribosylformimino-5-aminoimidazole carboxamide ribotide isomerase: hisA (MID13_05415).
Step 5: N-(5'-Phospho-D-1'-ribulosylformimino)-5-amino-1-(5''-phospho-D-ribosyl)-4-imidazolecarboxamide <=> D-erythro-1-(Imidazol-4-yl)glycerol 3-phosphate. N-(5'-Phospho-D-1'-ribulosylformimino)-5-amino-1-(5''-phospho-D-ribosyl)-4-imidazolecarboxamide + L-Glutamine <=> D-erythro-1-(Imidazol-4-yl)glycerol 3-phosphate + 1-(5'-Phosphoribosyl)-5-amino-4-imidazolecarboxamide + L-Glutamate (R04558, EC 4.3.2.10). Catalysed by imidazole glycerol-phosphate synthase subunit HisF: hisF (MID13_05420); imidazole glycerol-phosphate synthase subunit HisH: hisH (MID13_05410).
Step 6: D-erythro-1-(Imidazol-4-yl)glycerol 3-phosphate <=> 3-(Imidazol-4-yl)-2-oxopropyl phosphate. D-erythro-1-(Imidazol-4-yl)glycerol 3-phosphate <=> 3-(Imidazol-4-yl)-2-oxopropyl phosphate + H2O (R03457, EC 4.2.1.19). Catalysed by imidazoleglycerol-phosphate dehydratase / histidinol-phosphatase: hisB (MID13_05405).
Step 7: 3-(Imidazol-4-yl)-2-oxopropyl phosphate <=> L-Histidinol phosphate. L-Histidinol phosphate + 2-Oxoglutarate <=> 3-(Imidazol-4-yl)-2-oxopropyl phosphate + L-Glutamate (R03243, EC 2.6.1.9). Catalysed by histidinol-phosphate aminotransferase: hisC (MID13_05400), hisC (MID13_09840).
Step 8: L-Histidinol phosphate <=> L-Histidinol. L-Histidinol phosphate + H2O <=> L-Histidinol + Orthophosphate (R03013, EC 3.1.3.15). Catalysed by imidazoleglycerol-phosphate dehydratase / histidinol-phosphatase: hisB.
Step 9: L-Histidinol <=> L-Histidinal. L-Histidinol + NAD+ <=> L-Histidinal + NADH + H+ (R03012, EC 1.1.1.23). Catalysed by histidinol dehydrogenase: hisD (MID13_05395).
Step 10: L-Histidinal <=> L-Histidine. L-Histidinal + H2O + NAD+ <=> L-Histidine + NADH + H+ (R01163, EC 1.1.1.23). Catalysed by histidinol dehydrogenase: hisD.

Riboflavin biosynthesis, plants and bacteria, GTP => riboflavin/FMN/FAD (module M00125, complete in this genome):
Step 1: GTP <=> 2,5-Diamino-6-(5-phospho-D-ribosylamino)pyrimidin-4(3H)-one. GTP + 4 H2O <=> Formate + 2,5-Diamino-6-(5-phospho-D-ribosylamino)pyrimidin-4(3H)-one + 2 Orthophosphate (R00425, EC 3.5.4.25). Catalysed by GTP cyclohydrolase II: MID13_09545, MID13_23650; 3,4-dihydroxy 2-butanone 4-phosphate synthase / GTP cyclohydrolase II: ribB (MID13_12105).
Step 2: 2,5-Diamino-6-(5-phospho-D-ribosylamino)pyrimidin-4(3H)-one <=> 5-Amino-6-(5'-phosphoribosylamino)uracil. 2,5-Diamino-6-(5-phospho-D-ribosylamino)pyrimidin-4(3H)-one + H2O <=> 5-Amino-6-(5'-phosphoribosylamino)uracil + Ammonia (R03459, EC 3.5.4.26). Catalysed by diaminohydroxyphosphoribosylaminopyrimidine deaminase / 5-amino-6-(5-phosphoribosylamino)uracil reductase: ribD (MID13_12115).
Step 3: 5-Amino-6-(5'-phosphoribosylamino)uracil <=> 5-Amino-6-(5'-phospho-D-ribitylamino)uracil. 5-Amino-6-(5'-phospho-D-ribitylamino)uracil + NADP+ <=> 5-Amino-6-(5'-phosphoribosylamino)uracil + NADPH + H+ (R03458, EC 1.1.1.193). Catalysed by diaminohydroxyphosphoribosylaminopyrimidine deaminase / 5-amino-6-(5-phosphoribosylamino)uracil reductase: ribD.
Step 4: 5-Amino-6-(5'-phospho-D-ribitylamino)uracil <=> 5-Amino-6-(1-D-ribitylamino)uracil. 5-Amino-6-(5'-phospho-D-ribitylamino)uracil + H2O <=> 5-Amino-6-(1-D-ribitylamino)uracil + Orthophosphate (R07280, EC 3.1.3.104). Catalysed by FMN hydrolase / 5-amino-6-(5-phospho-D-ribitylamino)uracil phosphatase: yigB (MID13_15050).
Step 5: New starting compound: D-Ribulose 5-phosphate <=> L-3,4-Dihydroxybutan-2-one 4-phosphate. D-Ribulose 5-phosphate <=> L-3,4-Dihydroxybutan-2-one 4-phosphate + Formate (R07281, EC 4.1.99.12). Catalysed by 3,4-dihydroxy 2-butanone 4-phosphate synthase: ribB (MID13_22045); 3,4-dihydroxy 2-butanone 4-phosphate synthase / GTP cyclohydrolase II: ribB.
Step 6: 5-Amino-6-(1-D-ribitylamino)uracil + L-3,4-Dihydroxybutan-2-one 4-phosphate <=> 6,7-Dimethyl-8-(D-ribityl)lumazine. 5-Amino-6-(1-D-ribitylamino)uracil + L-3,4-Dihydroxybutan-2-one 4-phosphate <=> 6,7-Dimethyl-8-(D-ribityl)lumazine + 2 H2O + Orthophosphate (R04457, EC 2.5.1.78). Catalysed by 6,7-dimethyl-8-ribityllumazine synthase: ribE (MID13_12100).
Step 7: 6,7-Dimethyl-8-(D-ribityl)lumazine <=> Riboflavin. 2 6,7-Dimethyl-8-(D-ribityl)lumazine <=> Riboflavin + 5-Amino-6-(1-D-ribitylamino)uracil (R00066, EC 2.5.1.9). Catalysed by riboflavin synthase: MID13_08020, MID13_12110.
Step 8: Riboflavin <=> FMN. ATP + Riboflavin <=> ADP + FMN (R00549, EC 2.7.1.26). Catalysed by riboflavin kinase / FMN adenylyltransferase: ribF (MID13_02665).
Step 9: FMN <=> FAD. ATP + FMN <=> Diphosphate + FAD (R00161, EC 2.7.7.2). Catalysed by riboflavin kinase / FMN adenylyltransferase: ribF.

Menaquinone biosynthesis, chorismate (+ polyprenyl-PP) => menaquinol (module M00116, complete in this genome):
Step 1: Chorismate <=> Isochorismate (R01717, EC 5.4.4.2). Catalysed by menaquinone-specific isochorismate synthase: MID13_04440.
Step 2: Isochorismate <=> 2-Succinyl-5-enolpyruvyl-6-hydroxy-3-cyclohexene-1-carboxylate. Isochorismate + 2-Oxoglutarate <=> 2-Succinyl-5-enolpyruvyl-6-hydroxy-3-cyclohexene-1-carboxylate + CO2 (R08165, EC 2.2.1.9). Catalysed by 2-succinyl-5-enolpyruvyl-6-hydroxy-3-cyclohexene-1-carboxylate synthase: menD (MID13_04445).
Step 3: 2-Succinyl-5-enolpyruvyl-6-hydroxy-3-cyclohexene-1-carboxylate <=> (1R,6R)-6-Hydroxy-2-succinylcyclohexa-2,4-diene-1-carboxylate. 2-Succinyl-5-enolpyruvyl-6-hydroxy-3-cyclohexene-1-carboxylate <=> (1R,6R)-6-Hydroxy-2-succinylcyclohexa-2,4-diene-1-carboxylate + Pyruvate (R08166, EC 4.2.99.20). Catalysed by 2-succinyl-6-hydroxy-2,4-cyclohexadiene-1-carboxylate synthase: menH (MID13_04450).
Step 4: (1R,6R)-6-Hydroxy-2-succinylcyclohexa-2,4-diene-1-carboxylate <=> 2-Succinylbenzoate. 2-Succinylbenzoate + H2O <=> (1R,6R)-6-Hydroxy-2-succinylcyclohexa-2,4-diene-1-carboxylate (R04031, EC 4.2.1.113). Catalysed by o-succinylbenzoate synthase: menC (MID13_04460).
Step 5: 2-Succinylbenzoate <=> 2-Succinylbenzoyl-CoA. ATP + 2-Succinylbenzoate + CoA <=> AMP + Diphosphate + 2-Succinylbenzoyl-CoA (R04030, EC 6.2.1.26). Catalysed by o-succinylbenzoate---CoA ligase: menE (MID13_04465).
Step 6: 2-Succinylbenzoyl-CoA <=> 1,4-Dihydroxy-2-naphthoyl-CoA. 2-Succinylbenzoyl-CoA <=> 1,4-Dihydroxy-2-naphthoyl-CoA + H2O (R07263, EC 4.1.3.36). Catalysed by naphthoate synthase: menB (MID13_04455).
Step 7: 1,4-Dihydroxy-2-naphthoyl-CoA <=> 1,4-Dihydroxy-2-naphthoate. 1,4-Dihydroxy-2-naphthoyl-CoA + H2O <=> 1,4-Dihydroxy-2-naphthoate + CoA (R07262, EC 3.1.2.28). Catalysed by 1,4-dihydroxy-2-naphthoyl-CoA hydrolase: MID13_19350.
Step 8: 1,4-Dihydroxy-2-naphthoate + all-trans-Polyprenyl diphosphate <=> Demethylmenaquinol. all-trans-Polyprenyl diphosphate + 1,4-Dihydroxy-2-naphthoate <=> Demethylmenaquinol + Diphosphate + CO2 (R10757, EC 2.5.1.74). Catalysed by 1,4-dihydroxy-2-naphthoate polyprenyltransferase: MID13_14390.
Step 9: Demethylmenaquinol <=> Menaquinol. Demethylmenaquinol + S-Adenosyl-L-methionine <=> Menaquinol + S-Adenosyl-L-homocysteine (R09736, EC 2.1.1.163). Catalysed by demethylmenaquinone methyltransferase / 2-methoxy-6-polyprenyl-1,4-benzoquinol methylase: ubiE (MID13_00435).

Ubiquinone biosynthesis, prokaryotes, chorismate (+ polyprenyl-PP) => ubiquinol (module M00117, complete in this genome):
Step 1: Chorismate <=> 4-Hydroxybenzoate. 4-Hydroxybenzoate + Pyruvate <=> Chorismate (R01302, EC 4.1.3.40). Catalysed by chorismate lyase: MID13_14905.
Step 2: 4-Hydroxybenzoate + all-trans-Polyprenyl diphosphate <=> 4-Hydroxy-3-polyprenylbenzoate. all-trans-Polyprenyl diphosphate + 4-Hydroxybenzoate <=> 4-Hydroxy-3-polyprenylbenzoate + Diphosphate (R05000, EC 2.5.1.39). Catalysed by 4-hydroxybenzoate polyprenyltransferase: ubiA (MID13_14900).
Step 3: 4-Hydroxy-3-polyprenylbenzoate <=> 2-Polyprenylphenol. 2-Polyprenylphenol + CO2 <=> 4-Hydroxy-3-polyprenylbenzoate (R04985, EC 4.1.1.98). Catalysed by 4-hydroxy-3-polyprenylbenzoate decarboxylase: ubiD (MID13_15165); flavin prenyltransferase: MID13_13735.
Step 4: 2-Polyprenylphenol <=> 2-Polyprenyl-6-hydroxyphenol. 2-Polyprenylphenol + NADPH + H+ + Oxygen <=> 2-Polyprenyl-6-hydroxyphenol + NADP+ + H2O (R08768, EC 1.14.13.240). Catalysed by 2-polyprenylphenol 6-hydroxylase: MID13_13175.
Step 5: 2-Polyprenyl-6-hydroxyphenol <=> 2-Polyprenyl-6-methoxyphenol. 2-Polyprenyl-6-hydroxyphenol + S-Adenosyl-L-methionine <=> 2-Polyprenyl-6-methoxyphenol + S-Adenosyl-L-homocysteine (R08769, EC 2.1.1.222). Catalysed by 2-polyprenyl-6-hydroxyphenyl methylase / 3-demethylubiquinone-9 3-methyltransferase: ubiG (MID13_09605).
Step 6: 2-Polyprenyl-6-methoxyphenol <=> 2-Methoxy-6-all-trans-polyprenyl-1,4-benzoquinol. 2-Polyprenyl-6-methoxyphenol + Oxygen <=> 2-Methoxy-6-all-trans-polyprenyl-1,4-benzoquinol + H2O (R12658, EC 1.14.13.-). Catalysed by 2-octaprenyl-6-methoxyphenol hydroxylase: ubiH (MID13_13180).
Step 7: 2-Methoxy-6-all-trans-polyprenyl-1,4-benzoquinol <=> 5-Methoxy-2-methyl-3-(all-trans-polyprenyl)benzene-1,4-diol. S-Adenosyl-L-methionine + 2-Methoxy-6-all-trans-polyprenyl-1,4-benzoquinol <=> S-Adenosyl-L-homocysteine + 5-Methoxy-2-methyl-3-(all-trans-polyprenyl)benzene-1,4-diol (R09737, EC 2.1.1.201). Catalysed by demethylmenaquinone methyltransferase / 2-methoxy-6-polyprenyl-1,4-benzoquinol methylase: ubiE.
Step 8: 5-Methoxy-2-methyl-3-(all-trans-polyprenyl)benzene-1,4-diol <=> 3-Demethylubiquinol. 5-Methoxy-2-methyl-3-(all-trans-polyprenyl)benzene-1,4-diol + Reduced acceptor + Oxygen <=> 3-Demethylubiquinol + Acceptor + H2O (R12067, EC 1.14.99.60). Catalysed by 3-demethoxyubiquinol 3-hydroxylase: MID13_03560.
Step 9: 3-Demethylubiquinol <=> Ubiquinol. S-Adenosyl-L-methionine + 3-Demethylubiquinol <=> S-Adenosyl-L-homocysteine + Ubiquinol (R12657, EC 2.1.1.64). Catalysed by 2-polyprenyl-6-hydroxyphenyl methylase / 3-demethylubiquinone-9 3-methyltransferase: ubiG.

Shikimate pathway, phosphoenolpyruvate + erythrose-4P => chorismate (module M00022, complete in this genome):
Step 1: Phosphoenolpyruvate + D-Erythrose 4-phosphate <=> 2-Dehydro-3-deoxy-D-arabino-heptonate 7-phosphate. Phosphoenolpyruvate + D-Erythrose 4-phosphate + H2O <=> 2-Dehydro-3-deoxy-D-arabino-heptonate 7-phosphate + Orthophosphate (R01826, EC 2.5.1.54). Catalysed by 3-deoxy-7-phosphoheptulonate synthase: MID13_02725, MID13_08490, aroG (MID13_21235).
Step 2: 2-Dehydro-3-deoxy-D-arabino-heptonate 7-phosphate <=> 3-Dehydroquinate. 2-Dehydro-3-deoxy-D-arabino-heptonate 7-phosphate <=> 3-Dehydroquinate + Orthophosphate (R03083, EC 4.2.3.4). Catalysed by 3-dehydroquinate synthase: aroB (MID13_14235).
Step 3: 3-Dehydroquinate <=> 3-Dehydroshikimate. 3-Dehydroquinate <=> 3-Dehydroshikimate + H2O (R03084, EC 4.2.1.10). Catalysed by 3-dehydroquinate dehydratase II: aroQ (MID13_14580).
Step 4: 3-Dehydroshikimate <=> Shikimate. Shikimate + NADP+ <=> 3-Dehydroshikimate + NADPH + H+ (R02413, EC 1.1.1.25). Catalysed by shikimate dehydrogenase: aroE (MID13_15370).
Step 5: Shikimate <=> Shikimate 3-phosphate. ATP + Shikimate <=> ADP + Shikimate 3-phosphate (R02412, EC 2.7.1.71). Catalysed by shikimate kinase: aroK (MID13_14240).
Step 6: Shikimate 3-phosphate <=> 5-O-(1-Carboxyvinyl)-3-phosphoshikimate. Phosphoenolpyruvate + Shikimate 3-phosphate <=> Orthophosphate + 5-O-(1-Carboxyvinyl)-3-phosphoshikimate (R03460, EC 2.5.1.19). Catalysed by 3-phosphoshikimate 1-carboxyvinyltransferase: aroA (MID13_10205).
Step 7: 5-O-(1-Carboxyvinyl)-3-phosphoshikimate <=> Chorismate. 5-O-(1-Carboxyvinyl)-3-phosphoshikimate <=> Chorismate + Orthophosphate (R01714, EC 4.2.3.5). Catalysed by chorismate synthase: aroC (MID13_11100).

Tryptophan biosynthesis, chorismate => tryptophan (module M00023, complete in this genome):
Step 1: Chorismate <=> Anthranilate. Chorismate + Ammonia <=> Anthranilate + Pyruvate + H2O (R00985, EC 4.1.3.27). Catalysed by anthranilate synthase component I: MID13_09770; anthranilate synthase component II: MID13_09775. Alternatively: Chorismate + L-Glutamine <=> Anthranilate + Pyruvate + L-Glutamate (R00986, EC 4.1.3.27). Catalysed by anthranilate synthase component I: MID13_09770; anthranilate synthase component II: MID13_09775.
Step 2: Anthranilate <=> N-(5-Phospho-D-ribosyl)anthranilate. N-(5-Phospho-D-ribosyl)anthranilate + Diphosphate <=> Anthranilate + 5-Phospho-alpha-D-ribose 1-diphosphate (R01073, EC 2.4.2.18). Catalysed by anthranilate phosphoribosyltransferase: trpD (MID13_09780).
Step 3: N-(5-Phospho-D-ribosyl)anthranilate <=> 1-(2-Carboxyphenylamino)-1-deoxy-D-ribulose 5-phosphate (R03509, EC 5.3.1.24). Catalysed by indole-3-glycerol phosphate synthase / phosphoribosylanthranilate isomerase: trpCF (MID13_09785).
Step 4: 1-(2-Carboxyphenylamino)-1-deoxy-D-ribulose 5-phosphate <=> Indoleglycerol phosphate. 1-(2-Carboxyphenylamino)-1-deoxy-D-ribulose 5-phosphate <=> Indoleglycerol phosphate + CO2 + H2O (R03508, EC 4.1.1.48). Catalysed by indole-3-glycerol phosphate synthase / phosphoribosylanthranilate isomerase: trpCF.
Step 5: Indoleglycerol phosphate <=> L-Tryptophan. L-Serine + Indoleglycerol phosphate <=> L-Tryptophan + D-Glyceraldehyde 3-phosphate + H2O (R02722, EC 4.2.1.20). Catalysed by tryptophan synthase alpha chain: trpA (MID13_09795); tryptophan synthase beta chain: trpB (MID13_09790).

Glyoxylate cycle (module M00012, complete in this genome):
Step 1: Acetyl-CoA + Oxaloacetate <=> Citrate. Citrate + CoA <=> Acetyl-CoA + H2O + Oxaloacetate (R00351, EC 2.3.3.1, 2.3.3.5). Catalysed by citrate synthase: MID13_11295; 2-methylcitrate synthase: prpC (MID13_08645).
Step 2: Citrate <=> cis-Aconitate. Citrate <=> cis-Aconitate + H2O (R01325, EC 4.2.1.3). Catalysed by aconitate hydratase 2 / 2-methylisocitrate dehydratase: acnB (MID13_12715).
Step 3: cis-Aconitate <=> Isocitrate. Isocitrate <=> cis-Aconitate + H2O (R01900, EC 4.2.1.3). Catalysed by aconitate hydratase 2 / 2-methylisocitrate dehydratase: acnB.
Step 4: Isocitrate <=> Glyoxylate. Isocitrate <=> Succinate + Glyoxylate (R00479, EC 4.1.3.1). Catalysed by isocitrate/methylisocitrate lyase: MID13_17100.
Step 5: Acetyl-CoA + Glyoxylate <=> (S)-Malate. (S)-Malate + CoA <=> Acetyl-CoA + H2O + Glyoxylate (R00472, EC 2.3.3.9). Catalysed by malate synthase: MID13_17110, MID13_17185, aceB (MID13_22880).
Step 6: (S)-Malate <=> Oxaloacetate. (S)-Malate + NAD+ <=> Oxaloacetate + NADH + H+ (R00342, EC 1.1.1.37). Catalysed by malate dehydrogenase: mdh (MID13_01880).

Threonine biosynthesis, aspartate => homoserine => threonine (module M00018, complete in this genome):
Step 1: L-Aspartate <=> 4-Phospho-L-aspartate. ATP + L-Aspartate <=> ADP + 4-Phospho-L-aspartate (R00480, EC 2.7.2.4). Catalysed by aspartate kinase: lysC (MID13_01675), MID13_13000; bifunctional aspartokinase / homoserine dehydrogenase 1: thrA (MID13_02485); bifunctional aspartokinase / homoserine dehydrogenase 2: MID13_14340.
Step 2: 4-Phospho-L-aspartate <=> L-Aspartate 4-semialdehyde. L-Aspartate 4-semialdehyde + Orthophosphate + NADP+ <=> 4-Phospho-L-aspartate + NADPH + H+ (R02291, EC 1.2.1.11). Catalysed by aspartate-semialdehyde dehydrogenase: asd (MID13_10820), MID13_11060.
Step 3: L-Aspartate 4-semialdehyde <=> L-Homoserine. L-Homoserine + NAD+ <=> L-Aspartate 4-semialdehyde + NADH + H+ (R01773, EC 1.1.1.3). Catalysed by bifunctional aspartokinase / homoserine dehydrogenase 1: thrA; bifunctional aspartokinase / homoserine dehydrogenase 2: MID13_14340. Alternatively: L-Homoserine + NADP+ <=> L-Aspartate 4-semialdehyde + NADPH + H+ (R01775, EC 1.1.1.3). Catalysed by bifunctional aspartokinase / homoserine dehydrogenase 1: thrA; bifunctional aspartokinase / homoserine dehydrogenase 2: MID13_14340.
Step 4: L-Homoserine <=> O-Phospho-L-homoserine. ATP + L-Homoserine <=> ADP + O-Phospho-L-homoserine (R01771, EC 2.7.1.39). Catalysed by homoserine kinase: thrB (MID13_02490).
Step 5: O-Phospho-L-homoserine <=> L-Threonine. O-Phospho-L-homoserine + H2O <=> L-Threonine + Orthophosphate (R01466, EC 4.2.3.1). Catalysed by threonine synthase: thrC (MID13_02495).

Leucine biosynthesis, 2-oxoisovalerate => 2-oxoisocaproate (module M00432, complete in this genome):
Step 1: 3-Methyl-2-oxobutanoic acid + Acetyl-CoA <=> alpha-Isopropylmalate. alpha-Isopropylmalate + CoA <=> Acetyl-CoA + 3-Methyl-2-oxobutanoic acid + H2O (R01213, EC 2.3.3.13). Catalysed by 2-isopropylmalate synthase: leuA (MID13_01985).
Step 2: alpha-Isopropylmalate <=> (2R,3S)-3-Isopropylmalate. alpha-Isopropylmalate <=> 2-Isopropylmaleate + H2O (R03968, EC 4.2.1.33). Catalysed by 3-isopropylmalate/(R)-2-methylmalate dehydratase large subunit: leuC (MID13_01975); 3-isopropylmalate/(R)-2-methylmalate dehydratase small subunit: leuD (MID13_01970). Then: (2R,3S)-3-Isopropylmalate <=> 2-Isopropylmaleate + H2O (R04001, EC 4.2.1.33). Catalysed by 3-isopropylmalate/(R)-2-methylmalate dehydratase large subunit: leuC; 3-isopropylmalate/(R)-2-methylmalate dehydratase small subunit: leuD.
Step 3: (2R,3S)-3-Isopropylmalate => 4-Methyl-2-oxopentanoate. (2R,3S)-3-Isopropylmalate + NAD+ <=> (2S)-2-Isopropyl-3-oxosuccinate + NADH + H+ (R04426, EC 1.1.1.85). Catalysed by 3-isopropylmalate dehydrogenase: leuB (MID13_01980). Then: 4-Methyl-2-oxopentanoate + CO2 <=> (2S)-2-Isopropyl-3-oxosuccinate (R01652). Non-enzymatic.

Phenylalanine biosynthesis, chorismate => phenylpyruvate => phenylalanine (module M00024, complete in this genome):
Step 1: Chorismate <=> Prephenate (R01715, EC 5.4.99.5). Catalysed by chorismate mutase / prephenate dehydratase: pheA (MID13_02770); chorismate mutase / prephenate dehydrogenase: tyrA (MID13_02730).
Step 2: Prephenate <=> Phenylpyruvate. Prephenate <=> Phenylpyruvate + H2O + CO2 (R01373, EC 4.2.1.51, 4.2.1.91). Catalysed by cyclohexadienyl dehydratase: MID13_09120; chorismate mutase / prephenate dehydratase: pheA.
Step 3: Phenylpyruvate <=> L-Phenylalanine. L-Phenylalanine + 2-Oxoglutarate <=> Phenylpyruvate + L-Glutamate (R00694, EC 2.6.1.1, 2.6.1.57, 2.6.1.9). Catalysed by aspartate aminotransferase: MID13_19625; histidinol-phosphate aminotransferase: hisC; aromatic-amino-acid transaminase: MID13_06150.

Cysteine biosynthesis, serine => cysteine (module M00021, complete in this genome):
Step 1: L-Serine <=> O-Acetyl-L-serine. L-Serine + Acetyl-CoA <=> O-Acetyl-L-serine + CoA (R00586, EC 2.3.1.30). Catalysed by serine O-acetyltransferase: MID13_00900, cysE (MID13_00990).
Step 2: O-Acetyl-L-serine + Hydrogen sulfide <=> L-Cysteine. O-Acetyl-L-serine + Hydrogen sulfide <=> L-Cysteine + Acetate (R00897, EC 2.5.1.47). Catalysed by cysteine synthase: MID13_04565, cysK (MID13_11515), MID13_17620.

C5 isoprenoid biosynthesis, non-mevalonate pathway (module M00096, partly present):
Step 1: D-Glyceraldehyde 3-phosphate + Pyruvate <=> 1-Deoxy-D-xylulose 5-phosphate. Pyruvate + D-Glyceraldehyde 3-phosphate <=> 1-Deoxy-D-xylulose 5-phosphate + CO2 (R05636, EC 2.2.1.7). Catalysed by 1-deoxy-D-xylulose-5-phosphate synthase: dxs (MID13_12075).
Step 2: 1-Deoxy-D-xylulose 5-phosphate <=> 2-C-Methyl-D-erythritol 4-phosphate. 2-C-Methyl-D-erythritol 4-phosphate + NADP+ <=> 1-Deoxy-D-xylulose 5-phosphate + NADPH + H+ (R05688, EC 1.1.1.267). Catalysed by 1-deoxy-D-xylulose-5-phosphate reductoisomerase: ispC (MID13_11785).
Step 3: 2-C-Methyl-D-erythritol 4-phosphate <=> 4-(Cytidine 5'-diphospho)-2-C-methyl-D-erythritol. 2-C-Methyl-D-erythritol 4-phosphate + CTP <=> 4-(Cytidine 5'-diphospho)-2-C-methyl-D-erythritol + Diphosphate (R05633, EC 2.7.7.60). Catalysed by 2-C-methyl-D-erythritol 4-phosphate cytidylyltransferase: ispD (MID13_13055).
Step 4: 4-(Cytidine 5'-diphospho)-2-C-methyl-D-erythritol <=> 2-Phospho-4-(cytidine 5'-diphospho)-2-C-methyl-D-erythritol. 4-(Cytidine 5'-diphospho)-2-C-methyl-D-erythritol + ATP <=> 2-Phospho-4-(cytidine 5'-diphospho)-2-C-methyl-D-erythritol + ADP (R05634, EC 2.7.1.148). Catalysed by 4-diphosphocytidyl-2-C-methyl-D-erythritol kinase: ispE (MID13_03680).
Step 5: 2-Phospho-4-(cytidine 5'-diphospho)-2-C-methyl-D-erythritol <=> 2-C-Methyl-D-erythritol 2,4-cyclodiphosphate. 2-Phospho-4-(cytidine 5'-diphospho)-2-C-methyl-D-erythritol <=> 2-C-Methyl-D-erythritol 2,4-cyclodiphosphate + CMP (R05637, EC 4.6.1.12). Catalysed by 2-C-methyl-D-erythritol 2,4-cyclodiphosphate synthase: ispF (MID13_13050).
Step 6: 2-C-Methyl-D-erythritol 2,4-cyclodiphosphate <=> 1-Hydroxy-2-methyl-2-butenyl 4-diphosphate. 2-C-Methyl-D-erythritol 2,4-cyclodiphosphate + 2 Reduced ferredoxin <=> 1-Hydroxy-2-methyl-2-butenyl 4-diphosphate + H2O + 2 Oxidized ferredoxin (R08689, EC 1.17.7.1). Catalysed by (E)-4-hydroxy-3-methylbut-2-enyl-diphosphate synthase: ispG (MID13_03035). Alternatively: 1-Hydroxy-2-methyl-2-butenyl 4-diphosphate + H2O + Oxidized flavodoxin <=> 2-C-Methyl-D-erythritol 2,4-cyclodiphosphate + Reduced flavodoxin (R10859, EC 1.17.7.3). Catalysed by (E)-4-hydroxy-3-methylbut-2-enyl-diphosphate synthase: ispG.
Step 7: 1-Hydroxy-2-methyl-2-butenyl 4-diphosphate <=> Isopentenyl diphosphate. 1-Hydroxy-2-methyl-2-butenyl 4-diphosphate + 2 Reduced ferredoxin + 2 H+ <=> Isopentenyl diphosphate + 2 Oxidized ferredoxin + H2O (R05884, EC 1.17.7.4). Catalysed by 4-hydroxy-3-methylbut-2-en-1-yl diphosphate reductase: ispH (MID13_02685).
